One subsystem of SRR22360819_bin.20 (ParkinsonLab/Chicken_microbiome), a genome-scale metabolic model of an organism or community that the file does not name: 5 reactions.

1. Glycerone phosphate phosphohydrolase (alkaline optimum), EC 3.1.3.1
   H2O + Glycerone-phosphate -> Phosphate + Glycerone  (cytosol)

2. thiamin monophosphate phosphohydrolase, EC 3.1.3.1
   H2O + Thiamine phosphate -> Phosphate + Thiamin  (cytosol)

3. 4-Nitrophenyl phosphate phosphohydrolase, EC 3.1.3.1
   H2O + 4-Nitrophenyl phosphate -> Phosphate + PNP  (cytosol)

4. 2-Amino-4-hydroxy-6-(erythro-1,2,3-trihydroxypropyl) dihydropteridine triphosphate phosphohydrolase (alkaline optimum), EC 3.1.3.1
   3 H2O + 7,8-Dihydroneopterin 3'-triphosphate -> 3 Phosphate + 2 H+ + Dihydroneopterin  (cytosol)

5. alkaline phosphatase, EC 3.1.3.1
   H2O + ethylphosphate -> Phosphate + Ethanol  (cytosol)

Subsystem: diethylphosphate degradation